Pathway: Monobactam biosynthesis - Candidatus Liberibacter asiaticus Ishi-1
KEGG pathway lat00261
Organism: Candidatus Liberibacter asiaticus Ishi-1 (Prokaryotes > Bacteria > Alphaproteobacteria > Liberibacter)
Derived from the reference map by orthology, which does not show that the pathway is active here.
Only part of this genome's gene assignments is listed here.
Class: Metabolism > Biosynthesis of other secondary metabolites

Reactions
- L-Aspartate => 4-Phospho-L-aspartate. ATP + L-Aspartate <=> ADP + 4-Phospho-L-aspartate (R00480, EC 2.7.2.4). Catalysed by aspartate kinase: CGUJ_03850.
- Pyruvate + L-Aspartate 4-semialdehyde => (2S,4S)-4-Hydroxy-2,3,4,5-tetrahydrodipicolinate. L-Aspartate 4-semialdehyde + Pyruvate <=> (2S,4S)-4-Hydroxy-2,3,4,5-tetrahydrodipicolinate + H2O (R10147, EC 4.3.3.7). Catalysed by 4-hydroxy-tetrahydrodipicolinate synthase: CGUJ_00805.
- (2S,4S)-4-Hydroxy-2,3,4,5-tetrahydrodipicolinate => 2,3,4,5-Tetrahydrodipicolinate. 2,3,4,5-Tetrahydrodipicolinate + NAD+ + H2O <=> (2S,4S)-4-Hydroxy-2,3,4,5-tetrahydrodipicolinate + NADH + H+ (R04198, EC 1.17.1.8). Catalysed by 4-hydroxy-tetrahydrodipicolinate reductase: CGUJ_00820.
- (2S,4S)-4-Hydroxy-2,3,4,5-tetrahydrodipicolinate => 2,3,4,5-Tetrahydrodipicolinate. 2,3,4,5-Tetrahydrodipicolinate + NADP+ + H2O <=> (2S,4S)-4-Hydroxy-2,3,4,5-tetrahydrodipicolinate + NADPH + H+ (R04199, EC 1.17.1.8). Catalysed by 4-hydroxy-tetrahydrodipicolinate reductase: CGUJ_00820.

Other genes on the map
- CGUJ_00960: aspartate-semialdehyde dehydrogenase [K00133; EC 1.2.1.11]
